Treg_SpecificModel_matlab (HelikarLab/COMO): Fatty acid synthesis (part 1 of 2)
Organism: Homo sapiens
200 reactions and 53 genes.

reaction | equation | compartment | EC | gene rule | PMID
Linoleoyl-CoA, hydrogen-donor:oxygen oxidoreductase | Proton + Linoleic Coenzyme A + Nicotinamide Adenine Dinucleotide - Reduced + Oxygen => 2 Water + Gamma-Linolenoyl Coenzyme A + Nicotinamide Adenine Dinucleotide | cytoplasm | 1.14.99.25 | FADS2 or FADS1 | -
Fatty-acyl-CoA elongation (n-C18:3CoA) | 5 Proton + Gamma-Linolenoyl Coenzyme A + Malonyl Coenzyme A + 4 Nicotinamide Adenine Dinucleotide Phosphate - Reduced + Oxygen => Carbon Dioxide + Coenzyme A + Dihomo-Gamma-Linolenyl Coenzyme A + 3 Water + 4 Nicotinamide Adenine Dinucleotide Phosphate | cytoplasm | 2.3.1.86 | ELOVL4 or ELOVL6 or ELOVL5 or ELOVL2 | -
Fatty acyl-CoA desaturase (n-C20:3CoA -> n-C20:4CoA) | Dihomo-Gamma-Linolenyl Coenzyme A + Proton + Nicotinamide Adenine Dinucleotide - Reduced + Oxygen => Arachidonoyl Coenzyme A + 2 Water + Nicotinamide Adenine Dinucleotide | cytoplasm | 1.14.19.1 | FADS1 | -
Fatty-acyl-CoA elongation (n-C20:4CoA) | Arachidonoyl Coenzyme A + 5 Proton + Malonyl Coenzyme A + 4 Nicotinamide Adenine Dinucleotide Phosphate - Reduced + Oxygen => Adrenoyl Coenzyme A + Carbon Dioxide + Coenzyme A + 3 Water + 4 Nicotinamide Adenine Dinucleotide Phosphate | cytoplasm | 2.3.1.86 | ELOVL4 or ELOVL6 or ELOVL5 or ELOVL2 | -
HMR 2393 | Adrenoyl Coenzyme A + Proton + Nicotinamide Adenine Dinucleotide Phosphate - Reduced + Oxygen => (4Z,7Z,10Z,13Z,16Z)-Docosapentaenoyl Coenzyme A + 2 Water + Nicotinamide Adenine Dinucleotide Phosphate | cytoplasm | 2.3.1.85 | - | -
Very-Long-Chain 3-Oxoacyl Coenzyme A Synthase | Adrenoyl Coenzyme A + Proton + Malonyl Coenzyme A => 3-Oxo-Tetracosa-9,12,15,18-All-Cis-Tetraenoyl Coenzyme A + Carbon Dioxide + Coenzyme A | cytoplasm | 2.3.1.199 | ELOVL5 or ELOVL1 or ELOVL4 or ELOVL3 or ELOVL7 or ELOVL6 or ELOVL2 | -
HMR 2380 | Dihomo-Gamma-Linolenyl Coenzyme A + Proton + Nicotinamide Adenine Dinucleotide Phosphate - Reduced + Oxygen => Arachidonoyl Coenzyme A + 2 Water + Nicotinamide Adenine Dinucleotide Phosphate | cytoplasm | 1.14.19.- | FADS2 or FADS1 or FADS3 | -
Fatty acyl-CoA desaturase (n-C22:4CoA -> n-C22:5CoA) | Adrenoyl Coenzyme A + Proton + Nicotinamide Adenine Dinucleotide - Reduced + Oxygen => (4Z,7Z,10Z,13Z,16Z)-Docosapentaenoyl Coenzyme A + 2 Water + Nicotinamide Adenine Dinucleotide | peroxisome | 1.14.19.1 | - | -
Fatty acyl-CoA desaturase (n-C22:5CoA -> n-C22:6CoA) | Docosa-7,10,13,16,19-All-Cis-Pentaenoyl Coenzyme A + Proton + Nicotinamide Adenine Dinucleotide - Reduced + Oxygen => Cervonyl Coenzyme A + 2 Water + Nicotinamide Adenine Dinucleotide | peroxisome | 1.14.19.1 | - | -
Fatty acyl CoA synthase  n C80CoA   lumped reaction | Acetyl Coenzyme A + 9 Proton + 3 Malonyl Coenzyme A + 6 Nicotinamide Adenine Dinucleotide Phosphate - Reduced => 3 Carbon Dioxide + 3 Coenzyme A + 3 Water + 6 Nicotinamide Adenine Dinucleotide Phosphate + Octanoyl Coenzyme A (N-C8:0 Coenzyme A) | cytoplasm | 2.3.1.86 | FASN | -
Fatty acyl CoA synthase  n C100CoA | 3 Proton + Malonyl Coenzyme A + 2 Nicotinamide Adenine Dinucleotide Phosphate - Reduced + Octanoyl Coenzyme A (N-C8:0 Coenzyme A) => Carbon Dioxide + Coenzyme A + Decanoyl Coenzyme A (N-C10:0 Coenzyme A) + Water + 2 Nicotinamide Adenine Dinucleotide Phosphate | cytoplasm | 2.3.1.86 | ((FASN)) or ((FASN) and (ELOVL6)) and ((ELOVL5)) and ((ELOVL2)) | -
Fatty acyl CoA synthase  n C120CoA | Decanoyl Coenzyme A (N-C10:0 Coenzyme A) + 3 Proton + Malonyl Coenzyme A + 2 Nicotinamide Adenine Dinucleotide Phosphate - Reduced => Carbon Dioxide + Coenzyme A + Lauroyl Coenzyme A + Water + 2 Nicotinamide Adenine Dinucleotide Phosphate | cytoplasm | 2.3.1.86 | ((FASN)) or ((FASN) and (ELOVL6)) and ((ELOVL5)) and ((ELOVL2)) | -
Fatty acyl CoA synthase  n C140CoA | Lauroyl Coenzyme A + 3 Proton + Malonyl Coenzyme A + 2 Nicotinamide Adenine Dinucleotide Phosphate - Reduced => Carbon Dioxide + Coenzyme A + Water + 2 Nicotinamide Adenine Dinucleotide Phosphate + Myristoyl Coenzyme A | cytoplasm | 2.3.1.86 | ((FASN)) or ((FASN) and (ELOVL6)) and ((ELOVL5)) and ((ELOVL2)) | -
Fatty acyl CoA synthase  n C160CoA | 3 Proton + Malonyl Coenzyme A + 2 Nicotinamide Adenine Dinucleotide Phosphate - Reduced + Myristoyl Coenzyme A => Carbon Dioxide + Coenzyme A + Water + 2 Nicotinamide Adenine Dinucleotide Phosphate + Palmitoyl Coenzyme A (N-C16:0 Coenzyme A) | cytoplasm | 2.3.1.86 | ((FASN)) or ((FASN) and (ELOVL6)) and ((ELOVL5)) and ((ELOVL2)) | -
Palmitoyl-CoA desaturase (n-C16:0CoA -> n-C16:1CoA) | Proton + Nicotinamide Adenine Dinucleotide - Reduced + Oxygen + Palmitoyl Coenzyme A (N-C16:0 Coenzyme A) => 2 Water + Palmitoleyl Coenzyme A + Nicotinamide Adenine Dinucleotide | cytoplasm | 1.14.19.1 | SCD | -
RE3241 | Proton + Palmitoleyl Coenzyme A + Malonyl Coenzyme A => 3-Oxo-Cis-9-Octadecenoyl Coenzyme A + Carbon Dioxide + Coenzyme A | cytoplasm | 2.3.1.16 | ELOVL4 or ELOVL6 or ELOVL5 or ELOVL2 | -
RE3242 | 3-Oxo-Cis-9-Octadecenoyl Coenzyme A + Proton + Nicotinamide Adenine Dinucleotide Phosphate - Reduced <=> 3(S)-Hydroxy-Cis-9-Octadecenoyl Coenzyme A + Nicotinamide Adenine Dinucleotide Phosphate | cytoplasm | 2.3.1.16 | - | -
RE3243 | 3(S)-Hydroxy-Cis-9-Octadecenoyl Coenzyme A <=> Trans,Cis-2,9-Octadecadienoyl Coenzyme A + Water | cytoplasm | 4.2.1.17 | - | -
RE3244 | Trans,Cis-2,9-Octadecadienoyl Coenzyme A + Proton + Nicotinamide Adenine Dinucleotide Phosphate - Reduced <=> Nicotinamide Adenine Dinucleotide Phosphate + Octadecenoyl Coenzyme A (N-C18:1 Coenzyme A) | cytoplasm | 5.1.99.4 | - | -
HMR 2359 | Proton + Nicotinamide Adenine Dinucleotide Phosphate - Reduced + Oxygen + Octadecenoyl Coenzyme A (N-C18:1 Coenzyme A) => 2 Water + (6Z,9Z)-Octadecadienoyl Coenzyme A + Nicotinamide Adenine Dinucleotide Phosphate | cytoplasm | 1.14.19.- | FADS2 or FADS1 or FADS3 | -
Very-Long-Chain 3-Oxoacyl Coenzyme A Synthase | Proton + (6Z,9Z)-Octadecadienoyl Coenzyme A + Malonyl Coenzyme A => 3-Oxo-Eicosadienoyl Coenzyme A + Carbon Dioxide + Coenzyme A | cytoplasm | 2.3.1.199 | ELOVL5 or ELOVL1 or ELOVL4 or ELOVL3 or ELOVL7 or ELOVL6 or ELOVL2 | -
RE3224 | Proton + Malonyl Coenzyme A + Octadecenoyl Coenzyme A (N-C18:1 Coenzyme A) => 3-Oxo-11-Cis-Eicosenoyl Coenzyme A + Carbon Dioxide + Coenzyme A | cytoplasm | - | ELOVL4 or ELOVL6 or ELOVL5 or ELOVL2 | -
RE3227 | 3-Oxo-11-Cis-Eicosenoyl Coenzyme A + Proton + Nicotinamide Adenine Dinucleotide Phosphate - Reduced <=> 3(S)-Hydroxy-11-Cis-Eicosenoyl Coenzyme A + Nicotinamide Adenine Dinucleotide Phosphate | cytoplasm | - | - | -
RE3228 | 3(S)-Hydroxy-11-Cis-Eicosenoyl Coenzyme A <=> Trans,Cis-2,11-Eicosadienoyl Coenzyme A + Water | cytoplasm | - | - | -
RE3229 | Trans,Cis-2,11-Eicosadienoyl Coenzyme A + Proton + Nicotinamide Adenine Dinucleotide Phosphate - Reduced <=> 11Z-Eicosenoyl Coenzyme A + Nicotinamide Adenine Dinucleotide Phosphate | cytoplasm | - | - | -
RE3225 | 11Z-Eicosenoyl Coenzyme A + Proton + Malonyl Coenzyme A => 3-Oxo-13Cis-Docosenoyl Coenzyme A + Carbon Dioxide + Coenzyme A | cytoplasm | - | ELOVL4 or ELOVL6 or ELOVL5 or ELOVL2 | -
RE3230 | 3-Oxo-13Cis-Docosenoyl Coenzyme A + Proton + Nicotinamide Adenine Dinucleotide Phosphate - Reduced <=> 3(S)-Hydroxy-13Cis-Docosenoyl Coenzyme A + Nicotinamide Adenine Dinucleotide Phosphate | cytoplasm | - | - | -
RE3231 | 3(S)-Hydroxy-13Cis-Docosenoyl Coenzyme A <=> Trans,Cis-2,13-Docosadienoyl Coenzyme A + Water | cytoplasm | - | - | -
RE3232 | Trans,Cis-2,13-Docosadienoyl Coenzyme A + Proton + Nicotinamide Adenine Dinucleotide Phosphate - Reduced <=> Docosenoyl Coenzyme A + Nicotinamide Adenine Dinucleotide Phosphate | cytoplasm | - | - | -
RE3226 | Docosenoyl Coenzyme A + Proton + Malonyl Coenzyme A => 3-Oxo-Cis-15-Tetracosaenoyl Coenzyme A + Carbon Dioxide + Coenzyme A | cytoplasm | - | ELOVL4 or ELOVL6 or ELOVL5 or ELOVL2 | -
RE3234 | 3-Oxo-Cis-15-Tetracosaenoyl Coenzyme A + Proton + Nicotinamide Adenine Dinucleotide Phosphate - Reduced <=> 3(S)-Hydroxy-Cis-15-Tetracosaenoyl Coenzyme A + Nicotinamide Adenine Dinucleotide Phosphate | cytoplasm | - | - | -
RE3235 | 3(S)-Hydroxy-Cis-15-Tetracosaenoyl Coenzyme A <=> Trans,Cis-2,15-Tetracosadienoyl Coenzyme A + Water | cytoplasm | 1.1.1.35 | - | -
RE3236 | Trans,Cis-2,15-Tetracosadienoyl Coenzyme A + Proton + Nicotinamide Adenine Dinucleotide Phosphate - Reduced <=> Nicotinamide Adenine Dinucleotide Phosphate + Cis-15-Tetracosenoyl Coenzyme A | cytoplasm | - | - | -
Very-Long-Chain 3-Oxoacyl Coenzyme A Synthase | Proton + Malonyl Coenzyme A + Cis-15-Tetracosenoyl Coenzyme A => 3-Oxo-Hexacosenoyl Coenzyme A + Carbon Dioxide + Coenzyme A | cytoplasm | 2.3.1.199 | ELOVL5 or ELOVL1 or ELOVL4 or ELOVL3 or ELOVL7 or ELOVL6 or ELOVL2 | -
RE3237 | Water + Cis-15-Tetracosenoyl Coenzyme A <=> Coenzyme A + Proton + Nervonic Acid | cytoplasm | 1.3.99.3 | - | -
RE3239 | Docosenoyl Coenzyme A + Water <=> Coenzyme A + 13-Docosenoate + Proton | cytoplasm | 1.3.99.3 | - | -
Long-Chain-Fatty-Acid Coenzyme A Ligase | Adenosine Triphosphate + Coenzyme A + 13-Docosenoate => Docosenoyl Coenzyme A + Adenosine Monophosphate + Diphosphate | cytoplasm | 6.2.1.3 | ACSL4 or ACSBG1 or ACSL3 or ACSBG2 or SLC27A2 or ACSL1 or ACSL6 or ACSL5 | -
RE3238 | 11Z-Eicosenoyl Coenzyme A + Water <=> 11-Cis-Eicosenoate + Coenzyme A + Proton | cytoplasm | 1.3.99.3 | - | -
Long-Chain-Fatty-Acid Coenzyme A Ligase | 11-Cis-Eicosenoate + Adenosine Triphosphate + Coenzyme A => 11Z-Eicosenoyl Coenzyme A + Adenosine Monophosphate + Diphosphate | cytoplasm | 6.2.1.3 | ACSL4 or ACSBG1 or ACSL3 or ACSBG2 or SLC27A2 or ACSL1 or ACSL6 or ACSL5 | -
RE3245C | Water + Octadecenoyl Coenzyme A (N-C18:1 Coenzyme A) <=> Coenzyme A + Proton + Octadecenoate (N-C18:1) | cytoplasm | 1.14.18.1 | - | -
Very-Long-Chain 3-Oxoacyl Coenzyme A Synthase | Proton + Malonyl Coenzyme A + Palmitoyl Coenzyme A (N-C16:0 Coenzyme A) => 3-Oxooctadecanoyl Coenzyme A + Carbon Dioxide + Coenzyme A | cytoplasm | 2.3.1.199 | ELOVL5 or ELOVL1 or ELOVL4 or ELOVL3 or ELOVL7 or ELOVL6 or ELOVL2 | -
RE0581 | 3-Oxooctadecanoyl Coenzyme A + Proton + Nicotinamide Adenine Dinucleotide Phosphate - Reduced <=> 3-Hydroxyoctadecanoyl Coenzyme A + Nicotinamide Adenine Dinucleotide Phosphate | cytoplasm | 1.1.1.2 | - | -
Very-Long-Chain (3R)-3-Hydroxyacyl Coenzyme A Dehydratase | 3-Hydroxyoctadecanoyl Coenzyme A => Water + (2E)-Octadecenoyl Coenzyme A | cytoplasm | 4.2.1.134 | HACD3 or HIGD2A or HACD1 or HACD4 or HACD2 | -
RE0583C | Nicotinamide Adenine Dinucleotide Phosphate - Reduced + (2E)-Octadecenoyl Coenzyme A => 3 Proton + Nicotinamide Adenine Dinucleotide Phosphate + Stearoyl Coenzyme A (N-C18:0 Coenzyme A) | cytoplasm | 2.7.4.6 | - | -
HMR_2294 | Proton + Nicotinamide Adenine Dinucleotide Phosphate - Reduced + Oxygen + Stearoyl Coenzyme A (N-C18:0 Coenzyme A) => 2 Water + Nicotinamide Adenine Dinucleotide Phosphate + Octadecenoyl Coenzyme A (N-C18:1 Coenzyme A) | cytoplasm | 1.14.19.1 | SCD or SCD5 or FADS6 | -
RE0344C | Water + Stearoyl Coenzyme A (N-C18:0 Coenzyme A) <=> Coenzyme A + Proton + Octadecanoate (N-C18:0) | cytoplasm | 3.1.2.2 | ACOT6 or ACOT1 or BAAT | -
RE0565 | Proton + Malonyl Coenzyme A + Stearoyl Coenzyme A (N-C18:0 Coenzyme A) => 3-Oxoeicosanoyl Coenzyme A + Carbon Dioxide + Coenzyme A | cytoplasm | 2.3.1.199 | ELOVL4 or ELOVL6 or ELOVL5 or ELOVL2 | -
RE0566 | 3-Oxoeicosanoyl Coenzyme A + Proton + Nicotinamide Adenine Dinucleotide Phosphate - Reduced <=> 3-Hydroxyeicosanoyl Coenzyme A + Nicotinamide Adenine Dinucleotide Phosphate | cytoplasm | - | - | -
RE0567 | 3-Hydroxyeicosanoyl Coenzyme A <=> (2E)-Eicosenoyl Coenzyme A + Water | cytoplasm | - | - | -
RE0568 | (2E)-Eicosenoyl Coenzyme A + Proton + Nicotinamide Adenine Dinucleotide Phosphate - Reduced <=> Arachidoyl Coenzyme A + Nicotinamide Adenine Dinucleotide Phosphate | cytoplasm | - | RPL14 | -
RE0569 | Arachidoyl Coenzyme A + Proton + Malonyl Coenzyme A => 3-Oxodocosanoyl Coenzyme A + Carbon Dioxide + Coenzyme A | cytoplasm | - | ELOVL4 or ELOVL6 or ELOVL5 or ELOVL2 | -
RE0570 | 3-Oxodocosanoyl Coenzyme A + Proton + Nicotinamide Adenine Dinucleotide Phosphate - Reduced <=> 3-Hydroxydocosanoyl Coenzyme A + Nicotinamide Adenine Dinucleotide Phosphate | cytoplasm | 1.1.1.330 | - | -
RE0571 | 3-Hydroxydocosanoyl Coenzyme A <=> (2E)-Docosenoyl Coenzyme A + Water | cytoplasm | 4.2.1.134 | - | -
Very-Long-Chain Enoyl Coenzyme A Reductase | (2E)-Docosenoyl Coenzyme A + Proton + Nicotinamide Adenine Dinucleotide Phosphate - Reduced => Docosanoyl Coenzyme A + Nicotinamide Adenine Dinucleotide Phosphate | cytoplasm | 1.3.1.93 | TECR or TECRL | -
Very-Long-Chain 3-Oxoacyl Coenzyme A Synthase | Docosanoyl Coenzyme A + Proton + Malonyl Coenzyme A => 3-Oxotetracosanoyl Coenzyme A + Carbon Dioxide + Coenzyme A | cytoplasm | 2.3.1.199 | ELOVL5 or ELOVL1 or ELOVL4 or ELOVL3 or ELOVL7 or ELOVL6 or ELOVL2 | -
RE0574 | 3-Oxotetracosanoyl Coenzyme A + Proton + Nicotinamide Adenine Dinucleotide Phosphate - Reduced <=> 3-Hydroxytetracosanoyl Coenzyme A + Nicotinamide Adenine Dinucleotide Phosphate | cytoplasm | 1.1.1.330 | - | -
RE0575 | 3-Hydroxytetracosanoyl Coenzyme A <=> (2E)-Tetracosenoyl Coenzyme A + Water | cytoplasm | - | - | -
RE0576 | (2E)-Tetracosenoyl Coenzyme A + Proton + Nicotinamide Adenine Dinucleotide Phosphate - Reduced <=> Nicotinamide Adenine Dinucleotide Phosphate + Tetracosanoyl Coenzyme A | cytoplasm | - | - | -
Very-Long-Chain 3-Oxoacyl Coenzyme A Synthase | Proton + Malonyl Coenzyme A + Tetracosanoyl Coenzyme A => 3-Oxohexacosyl Coenzyme A + Carbon Dioxide + Coenzyme A | cytoplasm | 2.3.1.199 | ELOVL5 or ELOVL1 or ELOVL4 or ELOVL3 or ELOVL7 or ELOVL6 or ELOVL2 | -
Carboxylic Acid:Coa Ligase (AMP-Forming) | Adenosine Triphosphate + Butyrate + Coenzyme A => Adenosine Monophosphate + Butanoyl Coenzyme A + Diphosphate | cytoplasm | 6.2.1.2 | ACSM3 or ACSM2B or ACSM1 or ACSM5 or ACSM2A or ACSM4 | -
Butyrate Coenzyme A Ligase | Valeric Acid + Adenosine Triphosphate + Coenzyme A => Pentanoyl Coenzyme A + Adenosine Monophosphate + Diphosphate | cytoplasm | 6.2.1.2 | ACSM3 or ACSM2B or ACSM1 or ACSM5 or ACSM2A or ACSM4 | -
Butyrate Coenzyme A Ligase | Adenosine Triphosphate + Caproic Acid + Coenzyme A => Adenosine Monophosphate + Hexanoyl Coenzyme A (N-C6:0Coenzyme A) + Diphosphate | cytoplasm | 6.2.1.2 | ACSM3 or ACSM2B or ACSM1 or ACSM5 or ACSM2A or ACSM4 | -
Butyrate Coenzyme A Ligase | Heptylic Acid + Adenosine Triphosphate + Coenzyme A => Heptanoyl Coenzyme A + Adenosine Monophosphate + Diphosphate | cytoplasm | 6.2.1.2 | ACSM3 or ACSM2B or ACSM1 or ACSM5 or ACSM2A or ACSM4 | -
Butyrate Coenzyme A Ligase | Nonanoic Acid + Adenosine Triphosphate + Coenzyme A => Nonanoyl Coenzyme A + Adenosine Monophosphate + Diphosphate | cytoplasm | 6.2.1.2 | ACSM3 or ACSM2B or ACSM1 or ACSM5 or ACSM2A or ACSM4 | -
Butyrate Coenzyme A Ligase | Adenosine Triphosphate + Coenzyme A + Decanoate (N-C10:0) => Adenosine Monophosphate + Decanoyl Coenzyme A (N-C10:0 Coenzyme A) + Diphosphate | cytoplasm | 6.2.1.2 | ACSM3 or ACSM2B or ACSM1 or ACSM5 or ACSM2A or ACSM4 | -
Butyrate Coenzyme A Ligase | Undecylic Acid + Adenosine Triphosphate + Coenzyme A => Undecanoyl Coenzyme A + Adenosine Monophosphate + Diphosphate | cytoplasm | 6.2.1.2 | ACSM3 or ACSM2B or ACSM1 or ACSM5 or ACSM2A or ACSM4 | -
Long-Chain-Fatty-Acid Coenzyme A Ligase | Adenosine Triphosphate + Coenzyme A + Dodecanoic Acid => Adenosine Monophosphate + Lauroyl Coenzyme A + Diphosphate | cytoplasm | 6.2.1.3 | ACSL4 or ACSBG1 or ACSL3 or ACSBG2 or SLC27A2 or ACSL1 or ACSL6 or ACSL5 | -
Long-Chain-Fatty-Acid Coenzyme A Ligase | Tridecanoic Acid + Adenosine Triphosphate + Coenzyme A => Tridecanoyl Coenzyme A + Adenosine Monophosphate + Diphosphate | cytoplasm | 6.2.1.3 | ACSL4 or ACSBG1 or ACSL3 or ACSBG2 or SLC27A2 or ACSL1 or ACSL6 or ACSL5 | -
Long-Chain-Fatty-Acid Coenzyme A Ligase | Adenosine Triphosphate + Coenzyme A + 9E-Tetradecenoic Acid (N-C14:1) => 9E-Tetradecenoyl Coenzyme A + Adenosine Monophosphate + Diphosphate | cytoplasm | 6.2.1.3 | ACSL4 or ACSBG1 or ACSL3 or ACSBG2 or SLC27A2 or ACSL1 or ACSL6 or ACSL5 | -
Long-Chain-Fatty-Acid Coenzyme A Ligase | 7Z-Tetradecenoic Acid + Adenosine Triphosphate + Coenzyme A => Cis-Myrist-7-Enoyl Coenzyme A + Adenosine Monophosphate + Diphosphate | cytoplasm | 6.2.1.3 | ACSL4 or ACSBG1 or ACSL3 or ACSBG2 or SLC27A2 or ACSL1 or ACSL6 or ACSL5 | -
Long-Chain-Fatty-Acid Coenzyme A Ligase | 5Z-Tetradecenoic Acid + Adenosine Triphosphate + Coenzyme A => 5Z-Tetradecenoyl Coenzyme A + Adenosine Monophosphate + Diphosphate | cytoplasm | 6.2.1.3 | ACSL4 or ACSBG1 or ACSL3 or ACSBG2 or SLC27A2 or ACSL1 or ACSL6 or ACSL5 | -
Long-Chain-Fatty-Acid Coenzyme A Ligase | 7Z-Hexadecenoic Acid + Adenosine Triphosphate + Coenzyme A => 7Z-Hexadecenoyl Coenzyme A + Adenosine Monophosphate + Diphosphate | cytoplasm | 6.2.1.3 | ACSL4 or ACSBG1 or ACSL3 or ACSBG2 or SLC27A2 or ACSL1 or ACSL6 or ACSL5 | -
Long-Chain-Fatty-Acid Coenzyme A Ligase | 10Z-Heptadecenoic Acid + Adenosine Triphosphate + Coenzyme A => 10Z-Heptadecenoyl Coenzyme A + Adenosine Monophosphate + Diphosphate | cytoplasm | 6.2.1.3 | ACSL4 or ACSBG1 or ACSL3 or ACSBG2 or SLC27A2 or ACSL1 or ACSL6 or ACSL5 | -
Long-Chain-Fatty-Acid Coenzyme A Ligase | 9Z-Heptadecenoic Acid + Adenosine Triphosphate + Coenzyme A => 9Z-Heptadecenoyl Coenzyme A + Adenosine Monophosphate + Diphosphate | cytoplasm | 6.2.1.3 | ACSL4 or ACSBG1 or ACSL3 or ACSBG2 or SLC27A2 or ACSL1 or ACSL6 or ACSL5 | -
Long-Chain-Fatty-Acid Coenzyme A Ligase | 13Z-Octadecenoic Acid + Adenosine Triphosphate + Coenzyme A => 13Z-Octadecenoyl Coenzyme A + Adenosine Monophosphate + Diphosphate | cytoplasm | 6.2.1.3 | ACSL4 or ACSBG1 or ACSL3 or ACSBG2 or SLC27A2 or ACSL1 or ACSL6 or ACSL5 | -
HMR_0259 | Adenosine Triphosphate + Coenzyme A + Vaccenic Acid => Adenosine Monophosphate + Diphosphate + 11Z-Octadecenoyl Coenzyme A | cytoplasm | 6.2.1.3 | ACSL4 or ACSBG1 or ACSL3 or ACSBG2 or SLC27A2 or ACSL1 or ACSL6 or ACSL5 | -
Very-Long-Chain 3-Oxoacyl Coenzyme A Synthase | Proton + Malonyl Coenzyme A + 11Z-Octadecenoyl Coenzyme A => 3-Oxo-13-Cis-Eicosenoyl Coenzyme A + Carbon Dioxide + Coenzyme A | cytoplasm | 2.3.1.199 | ELOVL5 or ELOVL1 or ELOVL4 or ELOVL3 or ELOVL7 or ELOVL6 or ELOVL2 | -
Long-Chain-Fatty-Acid Coenzyme A Ligase | Adenosine Triphosphate + Coenzyme A + (9E)-Octadecenoic Acid => 9E-Octadecenoic Acid + Adenosine Monophosphate + Diphosphate | cytoplasm | 6.2.1.3 | ACSL4 or ACSBG1 or ACSL3 or ACSBG2 or SLC27A2 or ACSL1 or ACSL6 or ACSL5 | -
Long-Chain-Fatty-Acid Coenzyme A Ligase | 7Z-Octadecenoic Acid + Adenosine Triphosphate + Coenzyme A => 13Z-Octadecenoyl Coenzyme A + Adenosine Monophosphate + Diphosphate | cytoplasm | 6.2.1.3 | ACSL4 or ACSBG1 or ACSL3 or ACSBG2 or SLC27A2 or ACSL1 or ACSL6 or ACSL5 | -
Long-Chain-Fatty-Acid Coenzyme A Ligase | Nonadecanoic Acid + Adenosine Triphosphate + Coenzyme A => Nonadecanoyl Coenzyme A + Adenosine Monophosphate + Diphosphate | cytoplasm | 6.2.1.3 | ACSL4 or ACSBG1 or ACSL3 or ACSBG2 or SLC27A2 or ACSL1 or ACSL6 or ACSL5 | -
Very-Long-Chain 3-Oxoacyl Coenzyme A Synthase | Nonadecanoyl Coenzyme A + Proton + Malonyl Coenzyme A => 3-Oxoheneicosanoyl Coenzyme A + Carbon Dioxide + Coenzyme A | cytoplasm | 2.3.1.199 | ELOVL5 or ELOVL1 or ELOVL4 or ELOVL3 or ELOVL7 or ELOVL6 or ELOVL2 | -
Long-Chain-Fatty-Acid Coenzyme A Ligase | 13Z-Eicosenoic Acid + Adenosine Triphosphate + Coenzyme A => 13Z-Eicosenoyl Coenzyme A + Adenosine Monophosphate + Diphosphate | cytoplasm | 6.2.1.3 | ACSL4 or ACSBG1 or ACSL3 or ACSBG2 or SLC27A2 or ACSL1 or ACSL6 or ACSL5 | -
Long-Chain-Fatty-Acid Coenzyme A Ligase | 9Z-Eicosenoic Acid + Adenosine Triphosphate + Coenzyme A => 9Z-Eicosenoyl Coenzyme A + Adenosine Monophosphate + Diphosphate | cytoplasm | 6.2.1.3 | ACSL4 or ACSBG1 or ACSL3 or ACSBG2 or SLC27A2 or ACSL1 or ACSL6 or ACSL5 | -
Very-Long-Chain 3-Oxoacyl Coenzyme A Synthase | 9Z-Eicosenoyl Coenzyme A + Proton + Malonyl Coenzyme A => 3-Oxo-11Cis-Docosenoyl Coenzyme A + Carbon Dioxide + Coenzyme A | cytoplasm | 2.3.1.199 | ELOVL5 or ELOVL1 or ELOVL4 or ELOVL3 or ELOVL7 or ELOVL6 or ELOVL2 | -
Long-Chain-Fatty-Acid Coenzyme A Ligase | 8Z,11Z-Eicosadienoic Acid + Adenosine Triphosphate + Coenzyme A => 8Z,11Z-Eicosadienoyl Coenzyme A + Adenosine Monophosphate + Diphosphate | cytoplasm | 6.2.1.3 | ACSL4 or ACSBG1 or ACSL3 or ACSBG2 or SLC27A2 or ACSL1 or ACSL6 or ACSL5 | -
HMR 2365 | 8Z,11Z-Eicosadienoyl Coenzyme A + Proton + Nicotinamide Adenine Dinucleotide Phosphate - Reduced + Oxygen => 5Z,8Z,11Z-Eicosatrienoyl Coenzyme A + 2 Water + Nicotinamide Adenine Dinucleotide Phosphate | cytoplasm | 1.14.19.- | FADS2 or FADS1 or FADS3 | -
Long-Chain-Fatty-Acid Coenzyme A Ligase | 5Z,8Z,11Z-Eicosatrienoic Acid + Adenosine Triphosphate + Coenzyme A => 5Z,8Z,11Z-Eicosatrienoyl Coenzyme A + Adenosine Monophosphate + Proton + Diphosphate | cytoplasm | 6.2.1.3 | ACSL4 or ACSBG1 or ACSL3 or ACSBG2 or SLC27A2 or ACSL1 or ACSL6 or ACSL5 | -
Long-Chain-Fatty-Acid Coenzyme A Ligase | Heneicosanoic Acid + Adenosine Triphosphate + Coenzyme A => Heneicosanoyl Coenzyme A + Adenosine Monophosphate + Diphosphate | cytoplasm | 6.2.1.3 | ACSL4 or ACSBG1 or ACSL3 or ACSBG2 or SLC27A2 or ACSL1 or ACSL6 or ACSL5 | -
Very-Long-Chain 3-Oxoacyl Coenzyme A Synthase | Heneicosanoyl Coenzyme A + Proton + Malonyl Coenzyme A => 3-Oxotricosanoyl Coenzyme A + Carbon Dioxide + Coenzyme A | cytoplasm | 2.3.1.199 | ELOVL5 or ELOVL1 or ELOVL4 or ELOVL3 or ELOVL7 or ELOVL6 or ELOVL2 | -
Long-Chain-Fatty-Acid Coenzyme A Ligase | 11Z-Docosenoic Acid + Adenosine Triphosphate + Coenzyme A => 11Z-Docosenoyl Coenzyme A + Adenosine Monophosphate + Diphosphate | cytoplasm | 6.2.1.3 | ACSL4 or ACSBG1 or ACSL3 or ACSBG2 or SLC27A2 or ACSL1 or ACSL6 or ACSL5 | -
Long-Chain-Fatty-Acid Coenzyme A Ligase | Tricosanoic Acid + Adenosine Triphosphate + Coenzyme A => Tricosanoyl Coenzyme A + Adenosine Monophosphate + Diphosphate | cytoplasm | 6.2.1.3 | ACSL4 or ACSBG1 or ACSL3 or ACSBG2 or SLC27A2 or ACSL1 or ACSL6 or ACSL5 | -
Long-Chain-Fatty-Acid Coenzyme A Ligase | 17Z-Hexacosenoic Acid + Adenosine Triphosphate + Coenzyme A => 17Z-Hexacosenoyl Coenzyme A + Adenosine Monophosphate + Diphosphate | cytoplasm | 6.2.1.3 | ACSL4 or ACSBG1 or ACSL3 or ACSBG2 or SLC27A2 or ACSL1 or ACSL6 or ACSL5 | -
Long-Chain-Fatty-Acid Coenzyme A Ligase | 11Z,14Z,17Z-Eicosatrienoic Acid + Adenosine Triphosphate + Coenzyme A => 11Z,14Z,17Z-Eicosatrienoyl Coenzyme A + Adenosine Monophosphate + Diphosphate | cytoplasm | 6.2.1.3 | ACSL4 or ACSBG1 or ACSL3 or ACSBG2 or SLC27A2 or ACSL1 or ACSL6 or ACSL5 | -
Very-Long-Chain 3-Oxoacyl Coenzyme A Synthase | 11Z,14Z,17Z-Eicosatrienoyl Coenzyme A + Proton + Malonyl Coenzyme A => 3-Oxo-Docosa-13,16,19-All-Cis-Trienoyl Coenzyme A + Carbon Dioxide + Coenzyme A | cytoplasm | 2.3.1.199 | ELOVL5 or ELOVL1 or ELOVL4 or ELOVL3 or ELOVL7 or ELOVL6 or ELOVL2 | -
Long-Chain-Fatty-Acid Coenzyme A Ligase | 13Z,16Z,19Z-Docosatrienoic Acid + Adenosine Triphosphate + Coenzyme A => 13Z,16Z,19Z-Docosatrienoyl Coenzyme A + Adenosine Monophosphate + Diphosphate | cytoplasm | 6.2.1.3 | ACSL4 or ACSBG1 or ACSL3 or ACSBG2 or SLC27A2 or ACSL1 or ACSL6 or ACSL5 | -
Long-Chain-Fatty-Acid Coenzyme A Ligase | 10Z,13Z,16Z,19Z-Docosatetraenoic Acid + Adenosine Triphosphate + Coenzyme A => 10Z,13Z,16Z,19Z-Docosatetraenoyl Coenzyme A + Adenosine Monophosphate + Diphosphate | cytoplasm | 6.2.1.3 | ACSL4 or ACSBG1 or ACSL3 or ACSBG2 or SLC27A2 or ACSL1 or ACSL6 or ACSL5 | -
Long-Chain-Fatty-Acid Coenzyme A Ligase | 12Z,15Z,18Z,21Z-Tetracosatetraenoic Acid + Adenosine Triphosphate + Coenzyme A => 12Z,15Z,18Z,21Z-Tetracosatetraenoyl Coenzyme A + Adenosine Monophosphate + Diphosphate | cytoplasm | 6.2.1.3 | ACSL4 or ACSBG1 or ACSL3 or ACSBG2 or SLC27A2 or ACSL1 or ACSL6 or ACSL5 | -
Long-Chain-Fatty-Acid Coenzyme A Ligase | 11Z,14Z-Eicosadienoic Acid + Adenosine Triphosphate + Coenzyme A => (11Z,14Z)-Icosadienoyl Coenzyme A + Adenosine Monophosphate + Diphosphate | cytoplasm | 6.2.1.3 | ACSL4 or ACSBG1 or ACSL3 or ACSBG2 or SLC27A2 or ACSL1 or ACSL6 or ACSL5 | -
Very-Long-Chain 3-Oxoacyl Coenzyme A Synthase | (11Z,14Z)-Icosadienoyl Coenzyme A + Proton + Malonyl Coenzyme A => 3-Oxodocasa-Cis,Cis-13,16-Dienoyl Coenzyme A + Carbon Dioxide + Coenzyme A | cytoplasm | 2.3.1.199 | ELOVL5 or ELOVL1 or ELOVL4 or ELOVL3 or ELOVL7 or ELOVL6 or ELOVL2 | -
Long-Chain-Fatty-Acid Coenzyme A Ligase | 13Z,16Z-Docosadienoic Acid + Adenosine Triphosphate + Coenzyme A => 13Z,16Z-Docosadienoyl Coenzyme A + Adenosine Monophosphate + Diphosphate | cytoplasm | 6.2.1.3 | ACSL4 or ACSBG1 or ACSL3 or ACSBG2 or SLC27A2 or ACSL1 or ACSL6 or ACSL5 | -
Long-Chain-Fatty-Acid Coenzyme A Ligase | 10Z,13Z,16Z-Docosatriynoic Acid + Adenosine Triphosphate + Coenzyme A => 10Z,13Z,16Z-Docosatrienoyl Coenzyme A + Adenosine Monophosphate + Diphosphate | cytoplasm | 6.2.1.3 | ACSL4 or ACSBG1 or ACSL3 or ACSBG2 or SLC27A2 or ACSL1 or ACSL6 or ACSL5 | -
Very-Long-Chain (3R)-3-Hydroxyacyl Coenzyme A Dehydratase | 3-Hydroxyhexacosanoyl Coenzyme A => (2E)-Hexacosenoyl Coenzyme A + Water | cytoplasm | 4.2.1.134 | HACD3 or HIGD2A or HACD1 or HACD4 or HACD2 | -
Very-Long-Chain Enoyl Coenzyme A Reductase | (2E)-Hexacosenoyl Coenzyme A + Proton + Nicotinamide Adenine Dinucleotide Phosphate - Reduced => Hexacosanoyl Coenzyme A + Nicotinamide Adenine Dinucleotide Phosphate | cytoplasm | 1.3.1.93 | TECR or TECRL | -
Very-Long-Chain 3-Oxoacyl Coenzyme A Synthase | Proton + Heptadecanoyl Coenzyme A + Malonyl Coenzyme A => 3-Oxononadecanoyl Coenzyme A + Carbon Dioxide + Coenzyme A | cytoplasm | 2.3.1.199 | ELOVL5 or ELOVL1 or ELOVL4 or ELOVL3 or ELOVL7 or ELOVL6 or ELOVL2 | -
Very-Long-Chain (3R)-3-Hydroxyacyl Coenzyme A Dehydratase | 3-Hydroxynonadecanoyl Coenzyme A => (2E)-Nonadecenoyl Coenzyme A + Water | cytoplasm | 4.2.1.134 | HACD3 or HIGD2A or HACD1 or HACD4 or HACD2 | -
Very-Long-Chain Enoyl Coenzyme A Reductase | (2E)-Nonadecenoyl Coenzyme A + Proton + Nicotinamide Adenine Dinucleotide Phosphate - Reduced => Nonadecanoyl Coenzyme A + Nicotinamide Adenine Dinucleotide Phosphate | cytoplasm | 1.3.1.93 | TECR or TECRL | -